One subsystem of SRR22360832_bin.9 (ParkinsonLab/Chicken_microbiome), a genome-scale metabolic model of an organism or community that the file does not name: 3 reactions.
The model file names no subsystems; reactions are grouped by the subsystem or pathway that their identifiers have in BiGG, VMH, KEGG or MetaCyc, so a group may be only a fragment of its pathway.

1. (R)-Propane-1,2-diol transport via diffusion (extracellular to periplasm)
   (R)-1,2-Propanediol [cytosol] ⇌ (R)-1,2-Propanediol [extracellular space]

2. Dimethyl sulfoxide transport via diffusion (extracellular to periplasm)
   DMSO [cytosol] ⇌ DMSO [extracellular space]

3. Indole transport via diffusion (extracellular to periplasm)
   indol [cytosol] ⇌ indol [extracellular space]

Subsystem: Transport, Outer Membrane Porin